Pathway: One carbon pool by folate - Serratia sp. SCBI
KEGG pathway sers00670
Organism: Serratia sp. SCBI (Prokaryotes > Bacteria > Enterobacteria > Serratia)
Genes are placed on KEGG's reference pathway by orthology. The organism may not use every step.
Only part of this genome's gene assignments is listed here.
Class: Metabolism > Metabolism of cofactors and vitamins

## Methionine degradation (module M00035, complete in this genome)
1) L-Methionine => S-Adenosyl-L-methionine. Orthophosphate + Diphosphate + S-Adenosyl-L-methionine <=> ATP + L-Methionine + H2O (R00177, EC 2.5.1.6). Catalysed by S-adenosylmethionine synthetase: SERRSCBI_19850.
2) S-Adenosyl-L-methionine => S-Adenosyl-L-homocysteine. S-Adenosyl-L-methionine + DNA cytosine <=> S-Adenosyl-L-homocysteine + 5-Methylcytosine in DNA (R04858, EC 2.1.1.37). Catalysed by DNA (cytosine-5)-methyltransferase 1: SERRSCBI_02340.
3) S-Adenosyl-L-homocysteine => L-Homocysteine. S-Adenosyl-L-homocysteine + H2O <=> Adenosine + L-Homocysteine (R00192, EC 3.13.2.1). Catalysed by adenosylhomocysteinase: SERRSCBI_06240.
4) L-Serine + L-Homocysteine => L-Cystathionine. L-Serine + L-Homocysteine <=> L-Cystathionine + H2O (R01290, EC 4.2.1.22). Catalysed by cystathionine beta-synthase: SERRSCBI_07675.

## Betaine biosynthesis, choline => betaine (module M00555, complete in this genome)
1) Choline => Betaine aldehyde. Choline + Acceptor <=> Betaine aldehyde + Reduced acceptor (R01025, EC 1.1.99.1). Catalysed by choline dehydrogenase: SERRSCBI_07105.
2) Betaine aldehyde => Betaine. Betaine aldehyde + NAD+ + H2O <=> Betaine + NADH + 2 H+ (R02565, EC 1.2.1.8). Catalysed by betaine-aldehyde dehydrogenase: SERRSCBI_07100. Alternatively: Betaine aldehyde + NADP+ + H2O <=> Betaine + NADPH + 2 H+ (R02566, EC 1.2.1.8). Catalysed by betaine-aldehyde dehydrogenase: SERRSCBI_07100.

## C1-unit interconversion, prokaryotes (module M00140, partly present)
1) Tetrahydrofolate <=> 5,10-Methylenetetrahydrofolate. 5,10-Methylenetetrahydrofolate + Glycine + H2O <=> Tetrahydrofolate + L-Serine (R00945, EC 2.1.2.1). Catalysed by glycine hydroxymethyltransferase: glyA (SERRSCBI_18205).
2) 5,10-Methylenetetrahydrofolate <=> 5,10-Methenyltetrahydrofolate. 5,10-Methylenetetrahydrofolate + NADP+ <=> 5,10-Methenyltetrahydrofolate + NADPH (R01220, EC 1.5.1.5). Catalysed by methylenetetrahydrofolate dehydrogenase (NADP+) / methenyltetrahydrofolate cyclohydrolase: SERRSCBI_05285.
3) 5,10-Methenyltetrahydrofolate <=> 10-Formyltetrahydrofolate. 5,10-Methenyltetrahydrofolate + H2O <=> 10-Formyltetrahydrofolate + H+ (R01655, EC 3.5.4.9). Catalysed by methylenetetrahydrofolate dehydrogenase (NADP+) / methenyltetrahydrofolate cyclohydrolase: SERRSCBI_05285.
4) 10-Formyltetrahydrofolate <=> Tetrahydrofolate. Reaction R00943.

## Further reactions
* L-Cystathionine => L-Cysteine. L-Cystathionine + H2O <=> L-Cysteine + Ammonia + 2-Oxobutanoate (R01001, EC 4.4.1.1). Catalysed by cystathionine gamma-lyase: SERRSCBI_07670.
* 5-Methyltetrahydrofolate <=> Tetrahydrofolate. 5-Methyltetrahydrofolate + L-Homocysteine <=> Tetrahydrofolate + L-Methionine (R00946, EC 2.1.1.13). Catalysed by 5-methyltetrahydrofolate--homocysteine methyltransferase: metH (SERRSCBI_21535).
* Tetrahydrofolate <=> 5,10-Methylenetetrahydrofolate. [Protein]-S8-aminomethyldihydrolipoyllysine + Tetrahydrofolate <=> Dihydrolipoylprotein + 5,10-Methylenetetrahydrofolate + Ammonia (R04125, EC 2.1.2.10). Catalysed by glycine cleavage system T protein (aminomethyltransferase): gcvT (SERRSCBI_19585).
* 5,10-Methylenetetrahydrofolate <=> Dihydrofolate. dUMP + 5,10-Methylenetetrahydrofolate <=> Dihydrofolate + dTMP (R02101, EC 2.1.1.45). Catalysed by thymidylate synthase: SERRSCBI_19095.
* Dihydrofolate <=> Tetrahydrofolate. Tetrahydrofolate + NAD+ <=> Dihydrofolate + NADH + H+ (R00936, EC 1.5.1.3). Catalysed by dihydrofolate reductase: folA (SERRSCBI_03225); dihydromonapterin reductase / dihydrofolate reductase: SERRSCBI_12150.
* Dihydrofolate <=> Tetrahydrofolate. Tetrahydrofolate + NADP+ <=> Dihydrofolate + NADPH + H+ (R00939, EC 1.5.1.3). Catalysed by dihydrofolate reductase: folA; dihydromonapterin reductase / dihydrofolate reductase: SERRSCBI_12150.
* 5,10-Methylenetetrahydrofolate => 5-Methyltetrahydrofolate. 5-Methyltetrahydrofolate + NAD+ <=> 5,10-Methylenetetrahydrofolate + NADH + H+ (R07168, EC 1.5.1.54). Catalysed by methylenetetrahydrofolate reductase (NADH): metF (SERRSCBI_22845).
* 5,10-Methenyltetrahydrofolate => Folinic acid. Folinic acid <=> 5,10-Methenyltetrahydrofolate + H2O (R02300, EC 2.1.2.10). Catalysed by glycine cleavage system T protein (aminomethyltransferase): gcvT.
* Folinic acid => 5,10-Methenyltetrahydrofolate. ATP + Folinic acid + H+ <=> ADP + Orthophosphate + 5,10-Methenyltetrahydrofolate (R02301, EC 6.3.3.2). Catalysed by 5-formyltetrahydrofolate cyclo-ligase: SERRSCBI_19615.
* 5,10-Methenyltetrahydrofolate => Tetrahydrofolate. 5'-Phosphoribosylglycinamide + 5,10-Methenyltetrahydrofolate + H2O <=> 5'-Phosphoribosyl-N-formylglycinamide + Tetrahydrofolate (R04326, EC 2.1.2.2). Catalysed by phosphoribosylglycinamide formyltransferase 1: purN (SERRSCBI_17685).
* 10-Formyltetrahydrofolate => Tetrahydrofolate. 10-Formyltetrahydrofolate + H2O <=> Formate + Tetrahydrofolate (R00944, EC 3.5.1.10). Catalysed by formyltetrahydrofolate deformylase: purU (SERRSCBI_12800).
* 10-Formyltetrahydrofolate <=> Tetrahydrofolate. 10-Formyltetrahydrofolate + 5'-Phosphoribosylglycinamide <=> Tetrahydrofolate + 5'-Phosphoribosyl-N-formylglycinamide (R04325, EC 2.1.2.2). Catalysed by phosphoribosylglycinamide formyltransferase 1: purN.
* 10-Formyltetrahydrofolate <=> Tetrahydrofolate. 10-Formyltetrahydrofolate + 1-(5'-Phosphoribosyl)-5-amino-4-imidazolecarboxamide <=> Tetrahydrofolate + 1-(5'-Phosphoribosyl)-5-formamido-4-imidazolecarboxamide (R04560, EC 2.1.2.3). Catalysed by phosphoribosylaminoimidazolecarboxamide formyltransferase / IMP cyclohydrolase: purH (SERRSCBI_01355).
* L-Homocysteine => L-Methionine. S-Methyl-L-methionine + L-Homocysteine <=> 2 L-Methionine (R11063, EC 2.1.1.10). Catalysed by homocysteine S-methyltransferase: mmuM (SERRSCBI_17410).
* Folate => Tetrahydrofolate. Tetrahydrofolate + 2 NAD+ <=> Folate + 2 NADH + 2 H+ (R00937, EC 1.5.1.3). Catalysed by dihydrofolate reductase: folA.
* Folate => Tetrahydrofolate. Tetrahydrofolate + 2 NADP+ <=> Folate + 2 NADPH + 2 H+ (R00940, EC 1.5.1.3). Catalysed by dihydrofolate reductase: folA.
* Folate <=> Dihydrofolate. Dihydrofolate + NAD+ <=> Folate + NADH + H+ (R02235, EC 1.5.1.3). Catalysed by dihydrofolate reductase: folA.
* Folate <=> Dihydrofolate. Dihydrofolate + NADP+ <=> Folate + NADPH + H+ (R02236, EC 1.5.1.3). Catalysed by dihydrofolate reductase: folA.

## Other genes on the map
* SERRSCBI_19575: glycine dehydrogenase [K00281; EC 1.4.4.2]
* SERRSCBI_20005: dihydrolipoamide dehydrogenase [K00382; EC 1.8.1.4]
* SERRSCBI_22800: dihydrolipoamide dehydrogenase [K00382; EC 1.8.1.4]
* SERRSCBI_19580: glycine cleavage system H protein [K02437]

## Modules complete in this genome
* Tetrahydrofolate biosynthesis, GTP => THF (M00126)
* Methionine degradation (M00035)
* Cysteine biosynthesis, homocysteine + serine => cysteine (M00338)
* Betaine biosynthesis, choline => betaine (M00555)
* Glycine cleavage system (M00621)
